Pathway: Glyoxylate and dicarboxylate metabolism - Yersinia pestis D182038
KEGG pathway ypx00630
Organism: Yersinia pestis D182038 (Prokaryotes > Bacteria > Enterobacteria > Yersinia)
The steps and any description are KEGG's general ones. This genome's genes are matched to them by orthology.
Class: Metabolism > Carbohydrate metabolism

Glyoxylate cycle (module M00012, complete in this genome)
(1) Acetyl-CoA + Oxaloacetate <=> Citrate. Citrate + CoA <=> Acetyl-CoA + H2O + Oxaloacetate (R00351, EC 2.3.3.1). Catalysed by citrate synthase: YPD8_1166.
(2) Citrate <=> cis-Aconitate. Citrate <=> cis-Aconitate + H2O (R01325, EC 4.2.1.3). Catalysed by aconitate hydratase: YPD8_1341; aconitate hydratase 2 / 2-methylisocitrate dehydratase: acnB (YPD8_2999).
(3) cis-Aconitate <=> Isocitrate. Isocitrate <=> cis-Aconitate + H2O (R01900, EC 4.2.1.3). Catalysed by aconitate hydratase: YPD8_1341; aconitate hydratase 2 / 2-methylisocitrate dehydratase: acnB.
(4) Isocitrate => Glyoxylate. Isocitrate <=> Succinate + Glyoxylate (R00479, EC 4.1.3.1). Catalysed by isocitrate/methylisocitrate lyase: aceA (YPD8_3278).
(5) Acetyl-CoA + Glyoxylate <=> (S)-Malate. (S)-Malate + CoA <=> Acetyl-CoA + H2O + Glyoxylate (R00472, EC 2.3.3.9). Catalysed by malate synthase: aceB (YPD8_3279).
(6) (S)-Malate <=> Oxaloacetate. (S)-Malate + NAD+ <=> Oxaloacetate + NADH + H+ (R00342, EC 1.1.1.37). Catalysed by malate dehydrogenase: mdh (YPD8_3090).

Further reactions
  2-Phosphoglycolate => Glycolate. 2-Phosphoglycolate + H2O <=> Glycolate + Orthophosphate (R01334, EC 3.1.3.18). Catalysed by phosphoglycolate phosphatase: gph (YPD8_0143).
  Hydrogen peroxide => Oxygen. 2 Hydrogen peroxide <=> Oxygen + 2 H2O (R00009, EC 1.11.1.6). Catalysed by catalase: YPD8_1074.
  Glycine => L-Serine. 5,10-Methylenetetrahydrofolate + Glycine + H2O <=> Tetrahydrofolate + L-Serine (R00945, EC 2.1.2.1). Catalysed by glycine hydroxymethyltransferase: glyA (YPD8_2404).
  Hydroxypyruvate => D-Glycerate. D-Glycerate + NAD+ <=> Hydroxypyruvate + NADH + H+ (R01388, EC 1.1.1.81). Catalysed by glyoxylate/hydroxypyruvate/2-ketogluconate reductase: YPD8_3596.
  Hydroxypyruvate => D-Glycerate. D-Glycerate + NADP+ <=> Hydroxypyruvate + NADPH + H+ (R01392, EC 1.1.1.79, 1.1.1.81). Catalysed by glyoxylate/hydroxypyruvate/2-ketogluconate reductase: YPD8_3596.
  Glycine => Ammonia. Glycine + Tetrahydrofolate + NAD+ <=> 5,10-Methylenetetrahydrofolate + Ammonia + CO2 + NADH + H+ (R01221, EC 1.4.1.27). Catalysed by glycine cleavage system P protein (glycine dehydrogenase): gcvP (YPD8_0771); dihydrolipoyl dehydrogenase: YPD8_3453, YPD8_3001; glycine cleavage system T protein (aminomethyltransferase): gcvT (YPD8_0769); glycine cleavage system H protein: gcsH (YPD8_0770).
  Formate <=> CO2. Formate + NAD+ <=> H+ + CO2 + NADH (R00519, EC 1.17.1.9). Catalysed by formate dehydrogenase major subunit: YPD8_3578, YPD8_3579; formate dehydrogenase iron-sulfur subunit: fdoH (YPD8_3577); formate dehydrogenase subunit gamma: fdoI (YPD8_3576).
  Glycolate <=> Glyoxylate. Glycolate + NADP+ <=> Glyoxylate + NADPH + H+ (R00465, EC 1.1.1.79). Catalysed by glyoxylate/hydroxypyruvate/2-ketogluconate reductase: YPD8_3596.
  L-Glutamate => L-Glutamine. ATP + L-Glutamate + Ammonia <=> ADP + Orthophosphate + L-Glutamine (R00253, EC 6.3.1.2). Catalysed by glutamine synthetase: glnA (YPD8_0025).
  D-Glycerate => 2-Phospho-D-glycerate. D-Glycerate + ATP <=> 2-Phospho-D-glycerate + ADP (R08572, EC 2.7.1.165). Catalysed by glycerate 2-kinase: glxK (YPD8_3505).
  Acetate => Acetyl-CoA. ATP + Acetate + CoA <=> AMP + Diphosphate + Acetyl-CoA (R00235, EC 6.2.1.1). Catalysed by acetyl-CoA synthetase: acs (YPD8_0225).
  4-Hydroxy-2-oxoglutarate <=> Pyruvate + Glyoxylate (R00470, EC 4.1.3.42). Catalysed by 2-dehydro-3-deoxyphosphogluconate aldolase / (4S)-4-hydroxy-2-oxoglutarate aldolase: eda (YPD8_1723).
  N-Formylderivatives => Formate. N-Formyl-L-glutamate + H2O <=> Formate + L-Glutamate (R00525, EC 3.5.1.68). Catalysed by N-formylglutamate deformylase: hutG (YPD8_1813).
  N-Formylderivatives => Formate. 10-Formyltetrahydrofolate + H2O <=> Formate + Tetrahydrofolate (R00944, EC 3.5.1.10). Catalysed by formyltetrahydrofolate deformylase: YPD8_1640.
  meso-Tartaric acid <=> 2-Hydroxy-3-oxosuccinate. meso-Tartaric acid + NAD+ <=> 2-Hydroxy-3-oxosuccinate + NADH + H+ (R02545, EC 1.1.1.93). Catalysed by tartrate dehydrogenase/decarboxylase / D-malate dehydrogenase: YPD8_2206.
  (R,R)-Tartaric acid <=> 2-Hydroxy-3-oxosuccinate. (R,R)-Tartaric acid + NAD+ <=> 2-Hydroxy-3-oxosuccinate + NADH + H+ (R06180, EC 1.1.1.93). Catalysed by tartrate dehydrogenase/decarboxylase / D-malate dehydrogenase: YPD8_2206.

Compounds on the reference map, across all species
Oxygen; CO2; Ammonia; Pyruvate; Acetyl-CoA; L-Glutamate; 2-Oxoglutarate; Hydrogen peroxide; Acetate; Oxaloacetate; Glycine; Succinate; Glyoxylate; Formate; L-Glutamine; L-Serine; Succinyl-CoA; Propanoyl-CoA; Glycerone phosphate; Butanoyl-CoA; (S)-Malate; Citrate; Glycolate; Hydroxypyruvate; 3-Phospho-D-glycerate; Oxalate; D-Glycerate; Glycolaldehyde; Isocitrate; Oxalyl-CoA; Acetoacetyl-CoA; cis-Aconitate; meso-Tartaric acid; 2-Phospho-D-glycerate; (S)-Methylmalonyl-CoA; Formyl-CoA; Crotonoyl-CoA; Pentanoyl-CoA; (R,R)-Tartaric acid; Dihydroxyfumarate; 2-Phosphoglycolate; 4-Hydroxy-2-oxoglutarate; 2-Hydroxy-3-oxopropanoate; D-Ribulose 1,5-bisphosphate; (R)-Methylmalonyl-CoA; Ethylene glycol; Mesaconate; 3-Ethylmalate; 3-Oxalomalate; 3-Propylmalate; Formyl phosphate; 2-Hydroxy-3-oxoadipate; 2-Hydroxy-3-oxosuccinate; trans-2,3-Epoxysuccinate; (R)-3-Hydroxybutanoyl-CoA; L-threo-3-Methylaspartate; L-Malyl-CoA; L-erythro-3-Methylmalyl-CoA; 2-Methylfumaryl-CoA; N-Formylderivatives; (2S)-Ethylmalonyl-CoA; (2S)-Methylsuccinyl-CoA; (2R)-Ethylmalonyl-CoA; D-Ribulose 1-phosphate

Modules complete in this genome
  Glyoxylate cycle (M00012)
  Glycine cleavage system (M00621)

Related pathways
  Glycolysis / Gluconeogenesis; Citrate cycle (TCA cycle); Pentose phosphate pathway; Ascorbate and aldarate metabolism; Fatty acid degradation; Purine metabolism; Alanine, aspartate and glutamate metabolism; Glycine, serine and threonine metabolism; Pyruvate metabolism; Carbon fixation by Calvin cycle; Vitamin B6 metabolism; Nitrogen metabolism
